A KEGG organism pathway
Organism: Sphingopyxis sp. QXT-31 (Prokaryotes > Bacteria > Alphaproteobacteria > Sphingopyxis)
Projected from a reference pathway through KEGG orthologs, so not all of it need apply to this organism.

Interactions and regulation (reference wiring, genes placed by orthology):
  BWQ93_06055 [acrA]/BWQ93_19615 [acrA] binds BWQ93_06050 [acrB]/BWQ93_15185 [acrB]/BWQ93_19620 [acrB].
  The complex of BWQ93_06055 [acrA]/BWQ93_19615 [acrA] + BWQ93_06050 [acrB]/BWQ93_15185 [acrB]/BWQ93_19620 [acrB] binds BWQ93_17705 [tolC].

Genes:
  BWQ93_17320: N-acetylmuramoyl-L-alanine amidase [K01448; EC 3.5.1.28]
  BWQ93_17970: protease [K04771; EC 3.4.21.107]
  BWQ93_12630: peptidylprolyl isomerase [K03767; EC 5.2.1.8]
  BWQ93_06055: efflux transporter periplasmic adaptor subunit [K03585]
  BWQ93_19615: efflux transporter periplasmic adaptor subunit [K03585]
  BWQ93_06050: multidrug efflux RND transporter permease [K18138]
  BWQ93_15185: ABC transporter permease [K18138]
  BWQ93_19620: transporter [K18138]
  BWQ93_17705: hypothetical protein [K12340]

The pathway described above: Cationic antimicrobial peptide (CAMP) resistance - Sphingopyxis sp. QXT-31
KEGG pathway sphq01503
Class: Human Diseases > Drug resistance: antimicrobial
